One subsystem of AGORA2 Salmonella enterica subsp enterica serovar Typhi str CR0044, a genome-scale metabolic model of Salmonella enterica subsp enterica serovar Typhi str CR0044, version 2.01: 10 reactions and 13 genes.

- D-2,3-Diketo 4-deoxy-epi-inositol + H2O → 5-Deoxy glucuronic acid + H+ in the cytosol. D-2,3-Dikety 4-deoxy-epi-inisitol dehydratase (EC 3.7.1.22), encoded by Y3Y_RS0108055.
- H2O + 1-phosphatidyl-1D-myo-inositol 3,4-bisphosphate(5-) → 1-phosphatidyl-1D-myo-inositol 3-phosphate(3-) + phosphate in the cytosol. 1-Phosphatidyl-1D-Myo-Inositol-3, 4-Bisphosphate 4-Phosphohydrolase (EC 3.1.3.66), encoded by Y3Y_RS0100845.
- ATP + 1D-myo-inositol 1,4,5-trisphosphate(6-) → ADP + H+ + 1D-myo-inositol 1,3,4,5-tetrakisphosphate(8-) in the cytosol. Inositol-1, 4, 5-Trisphosphate 3-Kinase, encoded by WP_000740756.1 or Y3Y_RS0104050 or Y3Y_RS0115805.
- H2O + 1D-myo-inositol 1-phosphate(2-) → myo-inositol + phosphate in the cytosol. Myo-Inositol 1-Phosphatase (EC 3.1.3.25), encoded by Y3Y_RS0109140.
- H2O + 1D-myo-Inositol 3,4-bisphosphate → 1D-myo-inositol 3-phosphate(2-) + phosphate in the cytosol. Inositol-3, 4-Bisphosphate 4-Phosphatase (EC 3.1.3.66), encoded by Y3Y_RS0100845.
- H2O + 1D-myo-inositol 3-phosphate(2-) → myo-inositol + phosphate in the cytosol. Myo-Inositol 3-Phosphatase (EC 3.1.3.25), encoded by Y3Y_RS0109140.
- H2O + 1D-myo-inositol 4-phosphate(2-) → myo-inositol + phosphate in the cytosol. Myo-Inositol 4-Phosphatase (EC 3.1.3.25), encoded by Y3Y_RS0109140.
- H2O + myo-inositol hexakisphosphate(12-) ⇌ myo-inositol 1,3,4,5,6-pentakisphosphate(10-) + phosphate in the cytosol. myo-Inositol-hexakisphosphate 6-phosphohydrolase, encoded by Y3Y_RS0120350 or Y3Y_RS0123140 or Y3Y_RS25970 or WP_001132983.1.
- H2O + 1-phosphatidyl-1D-myo-inositol 3,4,5-trisphosphate(7-) ⇌ phosphatidylinositol 4,5-bisphosphate + phosphate in the cytosol. Phosphatidylinositol-3,4,5-trisphosphate 3-phosphohydrolase, encoded by WP_000948794.1.
- ATP + 1-phosphatidyl-1D-myo-inositol 4-phosphate(3-) ⇌ ADP + H+ + phosphatidylinositol 4,5-bisphosphate in the cytosol. ATP:1-phosphatidyl-1D-myo-inositol-4-phosphate 5-phosphotransferase, encoded by WP_000818621.1 or WP_000983569.1.

Genes: Y3Y_RS0108055, Y3Y_RS0100845, WP_000740756.1, Y3Y_RS0104050, Y3Y_RS0115805, Y3Y_RS0109140, Y3Y_RS0120350, Y3Y_RS0123140, Y3Y_RS25970, WP_001132983.1, WP_000948794.1, WP_000818621.1, WP_000983569.1

Subsystem: Inositol phosphate metabolism